One subsystem of AGORA2 Collinsella aerofaciens ATCC 25986, a genome-scale metabolic model of Collinsella aerofaciens ATCC 25986, version 2.01: 5 reactions and 5 genes.

1. GTP diphosphokinase, EC 2.7.6.5
   ATP + GTP -> AMP + Guanosine 3-diphosphate 5-triphosphate + H+  (cytosol)
   Genes: 411903.6.peg.440 and 411903.6.peg.441

2. 5-Nucleotidase (dTMP), EC 3.1.3.35, 3.1.3.5, 3.1.3.89
   H2O + NMN -> phosphate + N-Ribosylnicotinamide  (cytosol)
   Genes: 411903.6.peg.932

3. Riboflavin Kinase, EC 2.7.1.26
   ATP + Riboflavin -> ADP + FMN + H+  (cytosol)
   Genes: 411903.6.108_17_19.peg

4. FMN Adenylyltransferase, EC 2.7.7.2
   ATP + FMN + H+ -> FAD + Diphosphate  (cytosol)
   Genes: 411903.6.108_17_19.peg

5. FMN reductase, EC 1.5.1.29
   FMN + H+ + NADPH -> Reduced FMN + NADP+  (cytosol)
   Genes: 411903.6.peg.1516

Genes: 411903.6.108_17_19.peg, 411903.6.peg.1516, 411903.6.peg.440, 411903.6.peg.441, 411903.6.peg.932

Subsystem: Vitamin B2 metabolism